One subsystem of EMBL GEMs Prevotella multiformis DSM 16608, a genome-scale metabolic model of Prevotella multiformis DSM 16608: 18 reactions and 17 genes.
The model file names no subsystems; reactions are grouped by the subsystem or pathway that their identifiers have in BiGG, VMH, KEGG or MetaCyc, so a group may be only a fragment of its pathway.

- D-Erythrose 4-phosphate + H2O + Phosphoenolpyruvate -> 2-Dehydro-3-deoxy-D-arabino-heptonate 7-phosphate + Phosphate in the cytosol. 3-deoxy-D-arabino-heptulosonate 7-phosphate synthetase (EC 2.5.1.54), encoded by WP_040555050.1.
- 2-Dehydro-3-deoxy-D-arabino-heptonate 7-phosphate -> 3-Dehydroquinate + Phosphate in the cytosol. 3-dehydroquinate synthase (EC 4.2.3.4), encoded by WP_007366367.1 or WP_007367630.1.
- 3-Dehydroquinate -> 3-Dehydroshikimate + H2O in the cytosol. 3-dehydroquinate dehydratase, irreversible (EC 4.2.1.10), encoded by WP_040554652.1.
- 3-Dehydroshikimate + H+ + Nicotinamide adenine dinucleotide phosphate - reduced <-> Nicotinamide adenine dinucleotide phosphate + Shikimate in the cytosol. Shikimate dehydrogenase (EC 1.1.1.282), encoded by J4864_RS08010 [WP_007366720_1].
- ATP + Shikimate -> ADP + H+ + Shikimate 5-phosphate in the cytosol. Shikimate kinase (EC 2.7.1.71), encoded by WP_007367630.1.
- Phosphoenolpyruvate + Shikimate 5-phosphate <-> 5-O-(1-Carboxyvinyl)-3-phosphoshikimate + Phosphate in the cytosol. 3-phosphoshikimate 1-carboxyvinyltransferase (EC 2.5.1.19), encoded by WP_007366568.1.
- 5-O-(1-Carboxyvinyl)-3-phosphoshikimate -> Chorismate + Phosphate in the cytosol. Chorismate synthase (EC 4.2.3.5), encoded by aroC [WP_007368297_1].
- Chorismate + L-Glutamine -> Anthranilate + L-Glutamate + H+ + Pyruvate in the cytosol. Anthranilate synthase (EC 4.1.3.27), encoded by WP_007367677.1 or WP_007368538.1 or (WP_007367730.1 and WP_007368538.1).
- Anthranilate + 5-Phospho-alpha-D-ribose 1-diphosphate -> Diphosphate + N-(5-Phospho-D-ribosyl)anthranilate in the cytosol. Anthranilate phosphoribosyltransferase (EC 2.4.2.18), encoded by WP_007368538.1.
- N-(5-Phospho-D-ribosyl)anthranilate -> 1-(2-Carboxyphenylamino)-1-deoxy-D-ribulose 5-phosphate in the cytosol. Phosphoribosylanthranilate isomerase (irreversible) (EC 5.3.1.24), encoded by WP_007368537.1.
- 1-(2-Carboxyphenylamino)-1-deoxy-D-ribulose 5-phosphate + H+ -> C'-(3-Indolyl)-glycerol 3-phosphate + CO2 + H2O in the cytosol. Indole-3-glycerol-phosphate synthase (EC 4.1.1.48), encoded by WP_007368537.1.
- C'-(3-Indolyl)-glycerol 3-phosphate -> Glyceraldehyde 3-phosphate + Indole in the cytosol. Tryptophan synthase (indoleglycerol phosphate) (EC 4.2.1.20), no gene assigned.
- Indole + L-Serine -> H2O + L-Tryptophan in the cytosol. Tryptophan synthase (indole) (EC 4.2.1.20), encoded by WP_007366741.1.
- 2-Oxoglutarate + L-Phenylalanine <-> L-Glutamate + Phenylpyruvate in the cytosol. Phenylalanine transaminase (EC 2.6.1.9), encoded by WP_007366963.1 or WP_007367513.1 or WP_040555052.1.
- 2-Oxoglutarate + L-Tyrosine <-> 3-(4-Hydroxyphenyl)pyruvate + L-Glutamate in the cytosol. Tyrosine transaminase (EC 2.6.1.1, 2.6.1.5, 2.6.1.57), encoded by WP_007366963.1 or WP_007367513.1 or WP_040555052.1.
- Chorismate -> Prephenate in the cytosol. Chorismate mutase (EC 5.4.99.5), encoded by WP_007368592.1.
- Nicotinamide adenine dinucleotide + Prephenate -> 3-(4-Hydroxyphenyl)pyruvate + CO2 + Nicotinamide adenine dinucleotide - reduced in the cytosol. Prephenate dehydrogenase (EC 1.3.1.12), encoded by J4864_RS02340 [WP_007368589_1].
- H+ + Prephenate -> CO2 + H2O + Phenylpyruvate in the cytosol. Prephenate dehydratase (EC 4.2.1.91), encoded by WP_007368592.1.

Subsystem: Tyrosine, Tryptophan, and Phenylalanine Metabolism